A KEGG organism pathway
Organism: Mycobacterium tuberculosis CCDC5180 (Prokaryotes > Bacteria > Actinomycetota > Mycobacterium)
The steps and any description are KEGG's general ones. This genome's genes are matched to them by orthology.

[Reaction sequence 1 (genes listed for only part of it)]
(1) Sulfur-carrier protein => Adenylyl-[sulfur-carrier protein]. Reaction R07459. No gene is listed for this step.
(2) Adenylyl-[sulfur-carrier protein] => Thiocarboxy-[sulfur-carrier protein]. Reaction R07461. No gene is listed for this step.
(3) New starting compound: Glycine => Iminoglycine. Glycine + Oxygen <=> Iminoglycine + Hydrogen peroxide (R07463, EC 1.4.3.19). Catalysed by glycine oxidase: CCDC5180_0384.
(4) 1-Deoxy-D-xylulose 5-phosphate + Iminoglycine + Thiocarboxy-[sulfur-carrier protein] => 2-[(2R,5Z)-2-Carboxy-4-methylthiazol-5(2H)-ylidene]ethyl phosphate. 1-Deoxy-D-xylulose 5-phosphate + Iminoglycine + Thiocarboxy-[sulfur-carrier protein] <=> 2-[(2R,5Z)-2-Carboxy-4-methylthiazol-5(2H)-ylidene]ethyl phosphate + Sulfur-carrier protein + 2 H2O (R10247, EC 2.8.1.10). Catalysed by thiazole synthase: CCDC5180_0385.
(5) 2-[(2R,5Z)-2-Carboxy-4-methylthiazol-5(2H)-ylidene]ethyl phosphate => 2-(2-Carboxy-4-methylthiazol-5-yl)ethyl phosphate. Reaction R09977. No gene is listed for this step.
(6) New starting compound: Aminoimidazole ribotide => 4-Amino-2-methyl-5-(phosphooxymethyl)pyrimidine. Aminoimidazole ribotide + S-Adenosyl-L-methionine <=> 4-Amino-2-methyl-5-(phosphooxymethyl)pyrimidine + 5'-Deoxyadenosine + L-Methionine + Formate + CO (R03472, EC 4.1.99.17). Catalysed by phosphomethylpyrimidine synthase: CCDC5180_0391.
(7) 4-Amino-2-methyl-5-(phosphooxymethyl)pyrimidine => 4-Amino-5-hydroxymethyl-2-methylpyrimidine diphosphate. ATP + 4-Amino-2-methyl-5-(phosphooxymethyl)pyrimidine <=> ADP + 4-Amino-5-hydroxymethyl-2-methylpyrimidine diphosphate (R04509, EC 2.7.4.7). Catalysed by hydroxymethylpyrimidine/phosphomethylpyrimidine kinase: CCDC5180_0390.
(8) 4-Amino-5-hydroxymethyl-2-methylpyrimidine diphosphate + 2-(2-Carboxy-4-methylthiazol-5-yl)ethyl phosphate => Thiamin monophosphate. 4-Amino-5-hydroxymethyl-2-methylpyrimidine diphosphate + 2-(2-Carboxy-4-methylthiazol-5-yl)ethyl phosphate <=> Thiamin monophosphate + Diphosphate + CO2 (R10712, EC 2.5.1.3). Catalysed by thiamine-phosphate pyrophosphorylase: CCDC5180_0383.
(9) Thiamin monophosphate => Thiamin diphosphate. ATP + Thiamin monophosphate <=> ADP + Thiamin diphosphate (R00617, EC 2.7.4.16). Catalysed by thiamine-monophosphate kinase: CCDC5180_2698.

[Reaction sequence 2 (genes listed for only part of it)]
(1) 5-(2-Hydroxyethyl)-4-methylthiazole => 4-Methyl-5-(2-phosphooxyethyl)thiazole. Reaction R04448. No gene is listed for this step.
(2) New starting compound: 4-Amino-5-hydroxymethyl-2-methylpyrimidine => 4-Amino-2-methyl-5-(phosphooxymethyl)pyrimidine. ATP + 4-Amino-5-hydroxymethyl-2-methylpyrimidine <=> ADP + 4-Amino-2-methyl-5-(phosphooxymethyl)pyrimidine (R03471, EC 2.7.1.49). Catalysed by hydroxymethylpyrimidine/phosphomethylpyrimidine kinase: CCDC5180_0390.
(3) 4-Amino-2-methyl-5-(phosphooxymethyl)pyrimidine => 4-Amino-5-hydroxymethyl-2-methylpyrimidine diphosphate. Reaction R04509 (CCDC5180_0390), as in step 7 of reaction sequence 1.
(4) 4-Amino-5-hydroxymethyl-2-methylpyrimidine diphosphate + 4-Methyl-5-(2-phosphooxyethyl)thiazole => Thiamin monophosphate. 4-Amino-5-hydroxymethyl-2-methylpyrimidine diphosphate + 4-Methyl-5-(2-phosphooxyethyl)thiazole <=> Diphosphate + Thiamin monophosphate (R03223, EC 2.5.1.3). Catalysed by thiamine-phosphate pyrophosphorylase: CCDC5180_0383.

[Further reactions]
- Thiamin monophosphate => Thiamine. Thiamin monophosphate + H2O <=> Thiamine + Orthophosphate (R02135, EC 3.1.3.100). Catalysed by ribosome biogenesis GTPase / thiamine phosphate phosphatase: CCDC5180_2941.
- Thiamin diphosphate => Thiamin monophosphate. Thiamin diphosphate + H2O <=> Thiamin monophosphate + Orthophosphate (R00615, EC 3.6.1.-). Catalysed by ribosome biogenesis GTPase / thiamine phosphate phosphatase: CCDC5180_2941.
- Thiamin diphosphate => Thiamin triphosphate. Thiamin diphosphate + ADP <=> Thiamin triphosphate + AMP (R11319, EC 2.7.4.3). Catalysed by adenylate kinase: CCDC5180_0670.
- D-Glyceraldehyde 3-phosphate + Pyruvate => 1-Deoxy-D-xylulose 5-phosphate. Pyruvate + D-Glyceraldehyde 3-phosphate <=> 1-Deoxy-D-xylulose 5-phosphate + CO2 (R05636, EC 2.2.1.7). Catalysed by 1-deoxy-D-xylulose-5-phosphate synthase: CCDC5180_2435, CCDC5180_3079.
- [Enzyme]-cysteine + L-Cysteine => [Enzyme]-S-sulfanylcysteine. [Enzyme]-cysteine + L-Cysteine <=> [Enzyme]-S-sulfanylcysteine + L-Alanine (R07460, EC 2.8.1.7). Catalysed by cysteine desulfurase: CCDC5180_2746.

This pathway is Thiamine metabolism - Mycobacterium tuberculosis CCDC5180.
KEGG pathway mtl00730
Class: Metabolism > Metabolism of cofactors and vitamins
